D-Alanine metabolism in Faecalibacterium prausnitzii 6 (metagenomic species pangenome msp_0639)
Subsystem of Gut microbiome atlas model msp_0639, a genome-scale metabolic model of Faecalibacterium prausnitzii 6 (metagenomic species pangenome msp_0639). It holds 3 reactions.
The model file names no subsystems; reactions are grouped by the subsystem or pathway that their identifiers have in BiGG, VMH, KEGG or MetaCyc, so a group may be only a fragment of its pathway.

reaction | equation | compartment | EC | gene rule | PMID
L-Alanine racemase | L-Alanine <=> D-Alanine | cytosol | 5.1.1.1 | - | -
D-Alanine:2-oxoglutarate aminotransferase | 2-Oxoglutarate + D-Alanine <=> Pyruvate + D-Glutamate | cytosol | 2.6.1.21 | - | -
D-AlanineD-Alanine ligase (ADP-forming) | ATP + 2 D-Alanine => ADP + Phosphate + H+ + Ala-Ala | cytosol | 6.3.2.4 | - | -